ROS detoxification in Escherichia coli FDA504
Subsystem of AGORA2 Escherichia coli FDA504, a genome-scale metabolic model of Escherichia coli FDA504, version 2.01. It holds 3 reactions and 12 genes.

1. Superoxide Dismutase (SPODM), EC 1.15.1.1
   2 H+ + 2 superoxide → Hydrogen peroxide + O2  (cytosol)
   Genes: BC21_RS01785 or (BC21_RS13280 or WP_000007283.1) or (BC21_RS13325 or BC21_RS17965) or WP_001297064.1 or WP_001296937.1

2. hydrogen peroxide reductase (thioredoxin) (THIORDXi), EC 1.11.1.7
   Hydrogen peroxide + Reduced thioredoxin → 2 H2O + Oxidized thioredoxin  (cytosol)
   Genes: BC21_RS02410

3. Hydrogen-Peroxide:Hydrogen-Peroxide Oxidoreductase Ec:1.11.1.6 (r0010)
   2 Hydrogen peroxide → 2 H2O + O2  (cytosol)
   Genes: (WP_000488340.1 or BC21_RS01585 or BC21_RS12905 or BC21_RS15945) or (BC21_RS15945 or BC21_RS12905 or WP_000488340.1 or BC21_RS01585)

Genes: BC21_RS01785, BC21_RS13280, WP_000007283.1, BC21_RS13325, BC21_RS17965, WP_001297064.1, WP_001296937.1, BC21_RS02410, WP_000488340.1, BC21_RS01585, BC21_RS12905, BC21_RS15945